One subsystem of Path2Models BMID000000142389, a genome-scale metabolic model of Arthrospira platensis (strain NIES-39 / IAM M-135): 29 reactions and 19 genes.
The model assigns no subsystems; reactions are grouped by the KEGG pathway of their KEGG reaction, so a group may be only a fragment of its pathway. Arrows are two-way because the pipeline did not curate directions.

- H2O + D-glyceraldehyde 3-phosphate + L-tryptophan zwitterion <=> L-serine + (1S,2R)-1-C-(indol-3-yl)glycerol 3-phosphate(2-) in the intracellular. L-serine hydro-lyase [adding 1-C-(indol-3-yl)glycerol 3-phosphate; L-tryptophan and glyceraldehyde-3-phosphate-forming] (EC 4.2.1.20), encoded by NIES39_F00460 or NIES39_O06170. KEGG R02722.
- indole + D-glyceraldehyde 3-phosphate <=> (1S,2R)-1-C-(indol-3-yl)glycerol 3-phosphate(2-) in the intracellular. (1S,2R)-1-C-(indol-3-yl)glycerol 3-phosphate D-glyceraldehyde-3-phosphate-lyase (EC 4.1.2.8, 4.2.1.20), encoded by NIES39_F00460. KEGG R02340.
- H(+) + 1-(2-carboxylatophenylamino)-1-deoxy-D-ribulose 5-phosphate(3-) <=> CO(2) + H2O + (1S,2R)-1-C-(indol-3-yl)glycerol 3-phosphate(2-) in the intracellular. 1-(2-Carboxyphenylamino)-1-deoxy-D-ribulose-5-phosphate carboxy-lyase(cyclizing) (EC 4.1.1.48), encoded by NIES39_D07270. KEGG R03508.
- H(+) + prephenate <=> CO(2) + H2O + keto-phenylpyruvate in the intracellular. prephenate hydro-lyase (decarboxylating; phenylpyruvate-forming) (EC 1.3.1.12, 4.2.1.51, 4.2.1.91), encoded by NIES39_J05430. KEGG R01373.
- H(+) + L-arogenate(1-) <=> CO(2) + H2O + L-phenylalanine in the intracellular. L-arogenate hydro-lyase (decarboxylating; L-phenylalanine-forming) (EC 4.2.1.51, 4.2.1.91), encoded by NIES39_J05430. KEGG R00691.
- CO(2) + NADPH + L-tyrosine zwitterion <=> NADP(+) + L-arogenate(1-) in the intracellular. L-arogenate:NADP+ oxidoreductase (EC 1.3.1.43, 1.3.1.78, 1.3.1.79), encoded by NIES39_N00690. KEGG R00733.
- NADH(2-) + CO(2) + L-tyrosine zwitterion <=> L-arogenate(1-) + NAD(+) in the intracellular. L-arogenate:NAD+ oxidoreductase (EC 1.3.1.43, 1.3.1.79), encoded by NIES39_N00690. KEGG R00732.
- H2O + NAD(+) + L-phenylalanine <=> H(+) + NADH(2-) + NH4(+) + keto-phenylpyruvate in the intracellular. L-phenylalanine:NAD+ oxidoreductase (deaminating) (EC 1.4.1.20, 1.4.1.9), encoded by NIES39_A08360 or NIES39_C02340. KEGG R00688.
- H(+) + NADH(2-) + 3-Dehydroshikimate <=> shikimate + NAD(+) in the intracellular. shikimate:NAD+ 3-oxidoreductase (EC 1.1.1.-, 1.1.1.25, 1.1.1.282), encoded by NIES39_Q01250. KEGG R06847.
- H(+) + 3-phosphoshikimate + ADP <=> ATP + shikimate in the intracellular. ATP:shikimate 3-phosphotransferase (EC 2.7.1.71), encoded by NIES39_J03840. KEGG R02412.
- H(+) + NADPH + 3-Dehydroshikimate <=> NADP(+) + shikimate in the intracellular. Shikimate:NADP+ 3-oxidoreductase (EC 1.1.1.25, 1.1.1.282), encoded by NIES39_Q01250. KEGG R02413.
- 3-Dehydroshikimate + pyrroloquinoline quinol(3-) <=> pyrroloquinoline quinone + shikimate in the intracellular. Shikimate:pyrroloquinoline-quinone 3-oxidoreductase (EC 1.1.5.8, 1.1.99.25), encoded by NIES39_Q01250. KEGG R02415.
- H(+) + anthranilate + H2O + pyruvate <=> NH4(+) + chorismate(2-) in the intracellular. chorismate pyruvate-lyase (amino-accepting; anthranilate-forming) (EC 4.1.3.27), encoded by NIES39_D04400 or NIES39_G00240. KEGG R00985.
- chorismate(2-) + phosphate <=> 5-O-(1-carboxylatovinyl)-3-phosphonatoshikimate in the intracellular. 5-O-(1-Carboxyvinyl)-3-phosphoshikimate phosphate-lyase (chorismate-forming) (EC 4.2.3.5), encoded by NIES39_J03970. KEGG R01714.
- 3-phosphoshikimate + phosphoenolpyruvate <=> 5-O-(1-carboxylatovinyl)-3-phosphonatoshikimate + phosphate in the intracellular. Phosphoenolpyruvate:3-phosphoshikimate 5-O-(1-carboxyvinyl)-transferase (EC 2.5.1.19), encoded by NIES39_L03460. KEGG R03460.
- H(+) + anthranilate + pyruvate + L-glutamate <=> chorismate(2-) + L-glutamine zwitterion in the intracellular. Chorismate pyruvate-lyase (amino-accepting) (EC 4.1.3.27), encoded by NIES39_D04400 or NIES39_G00240. KEGG R00986.
- chorismate(2-) <=> prephenate in the intracellular. Chorismate pyruvatemutase (EC 5.4.99.5), encoded by NIES39_A01370. KEGG R01715.
- H2O + dioxygen + L-phenylalanine <=> NH4(+) + keto-phenylpyruvate + hydrogen peroxide in the intracellular. L-Phenylalanine:oxygen oxidoreductase (deaminating) (EC 1.4.3.2), encoded by NIES39_A08360 or NIES39_C02340. KEGG R00689.
- H(+) + H2O + dioxygen + L-tyrosine zwitterion <=> H(+) + NH4(+) + 3-(4-hydroxyphenyl)pyruvate + hydrogen peroxide in the intracellular. L-Tyrosine:oxygen oxidoreductase (deaminating) (EC 1.4.3.2), encoded by NIES39_A08360 or NIES39_C02340. KEGG R00729.
- 2-oxoglutarate + L-tyrosine zwitterion <=> 3-(4-hydroxyphenyl)pyruvate + L-glutamate in the intracellular. L-tyrosine:2-oxoglutarate aminotransferase (EC 2.6.1.1, 2.6.1.5, 2.6.1.57, 2.6.1.9), encoded by NIES39_C02340 or NIES39_A08360. KEGG R00734.
- pyruvate + L-tyrosine zwitterion <=> 3-(4-hydroxyphenyl)pyruvate + L-alanine zwitterion in the intracellular. L-tyrosine:pyruvate aminotransferase (EC 2.6.1.58), encoded by NIES39_A08360 or NIES39_C02340. KEGG R09254.
- pyruvate + L-phenylalanine <=> keto-phenylpyruvate + L-alanine zwitterion in the intracellular. L-phenylalanine:pyruvate aminotransferase (EC 2.6.1.58), encoded by NIES39_A08360 or NIES39_C02340. KEGG R00692.
- 2-oxoglutarate + L-phenylalanine <=> keto-phenylpyruvate + L-glutamate in the intracellular. L-Phenylalanine:2-oxoglutarate aminotransferase (EC 2.6.1.1, 2.6.1.24, 2.6.1.42, 2.6.1.5, 2.6.1.57, 2.6.1.58, 2.6.1.60, 2.6.1.7, 2.6.1.9), encoded by NIES39_A08360 or NIES39_C02340. KEGG R00694.
- H2O + L-tryptophan zwitterion <=> indole + L-serine in the intracellular. L-serine hydro-lyase (adding indole; L-tryptophan-forming) (EC 4.2.1.122, 4.2.1.20), encoded by NIES39_O06170 or NIES39_F00460. KEGG R00674.
- H2O + D-erythrose 4-phosphate(2-) + phosphoenolpyruvate <=> 7-phospho-2-dehydro-3-deoxy-D-arabino-heptonate + phosphate in the intracellular. Phosphoenolpyruvate:D-erythrose-4-phosphate C-(1-carboxyvinyl)transferase (phosphate hydrolysing, 2-carboxy-2-oxoethyl-forming) (EC 2.5.1.54, 4.1.2.15), encoded by NIES39_J02310. KEGG R01826.
- (-)-3-dehydroquinate + phosphate <=> 7-phospho-2-dehydro-3-deoxy-D-arabino-heptonate in the intracellular. 2-Dehydro-3-deoxy-D-arabino-heptonate 7-phosphate phosphate-lyase (cyclyzing) (EC 4.2.3.4, 4.6.1.3), encoded by NIES39_J03140. KEGG R03083.
- anthranilate + 5-phosphoribosyl diphosphate <=> diphosphate(3-) + N-(5-phosphonato-beta-D-ribosyl)anthranilate in the intracellular. N-(5-Phospho-D-ribosyl)anthranilate:pyrophosphate phosphoribosyl-transferase (EC 2.4.2.18), encoded by NIES39_A06610. KEGG R01073.
- N-(5-phosphonato-beta-D-ribosyl)anthranilate <=> 1-(2-carboxylatophenylamino)-1-deoxy-D-ribulose 5-phosphate(3-) in the intracellular. N-(5-Phospho-beta-D-ribosyl)anthranilate ketol-isomerase (EC 5.3.1.24), encoded by NIES39_E02990. KEGG R03509.
- H2O + 3-Dehydroshikimate <=> (-)-3-dehydroquinate in the intracellular. 3-Dehydroquinate hydro-lyase (EC 4.2.1.10), encoded by NIES39_L06370. KEGG R03084.

Subsystem: Phenylalanine, tyrosine and tryptophan biosynthesis